AGORA2 Yersinia enterocolitica subsp palearctica 647 5307: Citric acid cycle
Organism: Yersinia enterocolitica subsp palearctica 647 5307
22 reactions and 42 genes.

- Citrate ⇌ cis-Aconitate + H2O in the cytosol. aconitase (half-reaction A, Citrate hydro-lyase) (EC 4.2.1.3), encoded by YEPA_RS09365 or (YEPA_RS11525 and unknown gene).
- cis-Aconitate + H2O ⇌ Isocitrate in the cytosol. aconitase (half-reaction B, Isocitrate hydro-lyase) (EC 4.2.1.3), encoded by YEPA_RS09365 or (YEPA_RS11525 and unknown gene).
- Isocitrate + NADP+ → 2-Oxoglutarate + CO2 + NADPH in the cytosol. Isocitrate Dehydrogenase (NADP) (EC 1.1.1.42), encoded by 940288.3.2682_7.peg or 940288.3.2688_7.peg.
- 2-Oxoglutarate + H+ + Thiamine diphosphate → 3-Carboxy-1-hydroxypropyl-ThPP + CO2 in the cytosol. 2-oxoglutarate dehydrogenase (EC 1.2.4.2), encoded by 940288.3.3138_12.peg or 940288.3.3139_11.peg.
- 3-Carboxy-1-hydroxypropyl-ThPP + lipoamide ⇌ S-Succinyldihydrolipoamide + Thiamine diphosphate in the cytosol. 3-Carboxy-1-hydroxypropyl-ThPP:lipoamide (EC 1.2.4.2), encoded by 940288.3.3138_12.peg or 940288.3.3139_11.peg.
- Isocitrate → glyoxylate + Succinate in the cytosol. Isocitrate lyase (EC 4.1.3.1), encoded by 940288.3.4151_41.peg.
- FAD + Succinate → FADH2 + Fumarate in the cytosol. succinate dehydrogenase, encoded by YEPA_RS15815 or YEPA_RS15810 or (unknown gene and (YEPA_RS07750 or YEPA_RS15800) and (YEPA_RS07755 or YEPA_RS15805 or WP_005165478.1)) or (YEPA_RS07740 or WP_005156467.1) or WP_005156460.1 or (YEPA_RS07745 or WP_005156465.1).
- Fumarate + Menaquinol 8 → Menaquinone 8 + Succinate in the cytosol. fumarate reductase (EC 1.3.99.1), encoded by 940288.3.1410_26.peg or 940288.3.1411_24.peg or 940288.3.1412_23.peg or 940288.3.1413_22.peg or 940288.3.3141_22.peg.
- Menaquinone 8 + Succinate → Fumarate + Menaquinol 8 in the cytosol. succinate dehydrogenase (irreversible) (menaquinone8), encoded by 940288.3.3142_33.peg or 940288.3.3143_29.peg.
- 2-Demethylmenaquinol 8 + Fumarate → 2-Demethylmenaquinone 8 + Succinate in the cytosol. fumarate reductase (EC 1.3.99.1), encoded by 940288.3.1410_26.peg or 940288.3.1411_24.peg or 940288.3.1412_23.peg or 940288.3.1413_22.peg or 940288.3.3141_22.peg.
- Ubiquinone-8 + Succinate → Fumarate + Ubiquinol-8 in the cytosol. succinate dehydrogenase (irreversible) (EC 1.3.5.2), encoded by 940288.3.3142_33.peg or 940288.3.3143_29.peg.
- Fumarate + Ubiquinol-8 → Ubiquinone-8 + Succinate in the cytosol. fumarate reductase (EC 1.3.99.1), no gene assigned.
- ATP + CoA + Succinate ⇌ ADP + phosphate + Succinyl-CoA in the cytosol. succinyl-CoA synthetase (ADP-forming) (EC 6.2.1.5), encoded by 940288.3.3136_20.peg or 940288.3.3137_21.peg.
- dihydrolipoamide + Succinyl-CoA → S-Succinyldihydrolipoamide + CoA in the cytosol. succinyl-CoA:enzyme N6-(dihydrolipoyl)lysine S-succinyltransferase, irreversible, encoded by 940288.3.3138_12.peg or 940288.3.3139_11.peg.
- Fumarate + H2O ⇌ L-malate in the cytosol. Fumarase (EC 4.2.1.2), encoded by 940288.3.1399_36.peg or 940288.3.2004_34.peg or 940288.3.2296_36.peg or 940288.3.4256_34.peg.
- L-malate + NAD+ ⇌ H+ + NADH + Oxaloacetate in the cytosol. Malate Dehydrogenase (EC 1.1.1.299, 1.1.1.37), encoded by 940288.3.1464_38.peg.
- ITP(3-) + Oxaloacetate → CO2 + IDP(3-) + Phosphoenolpyruvate in the cytosol. ITP oxaloacetate carboxy lyase adding ITP phosphoenolpyruvate forming, irreversible, encoded by WP_005180967.1 or YEPA_RS01275.
- Citrate + CoA + H+ ⇌ Acetyl-CoA + H2O + Oxaloacetate in the cytosol. Oxaloacetate synthase, reversible (EC 2.3.3.1, 2.3.3.3, 4.1.3.7), encoded by 940288.3.3144.peg.
- ATP + Oxaloacetate → ADP + CO2 + Phosphoenolpyruvate in the cytosol. phosphoenolpyruvate carboxykinase (EC 4.1.1.49), encoded by YEPA_RS06820.
- L-malate + NAD+ → CO2 + NADH + Pyruvate in the cytosol. malic enzyme (NAD) (EC 1.1.1.38), encoded by YEPA_RS15030 or WP_005162329.1.
- Citrate → Acetate + Oxaloacetate in the cytosol. Citrate Lyase (EC 4.1.3.6), encoded by YEPA_RS14250 or YEPA_RS14245 or YEPA_RS14255.
- FADH2 + Ubiquinone-8 ⇌ FAD + Ubiquinol-8 in the cytosol. succinate dehyrdogenase (EC 1.3.99.1), encoded by ((WP_005165478.1 or YEPA_RS15805 or YEPA_RS07755) and (YEPA_RS07750 or YEPA_RS15800)) or YEPA_RS15815 or YEPA_RS15810.